Ubiquinone and other terpenoid-quinone biosynthesis in Blautia nov ERR1203955
Subsystem of AGORA2 Blautia nov ERR1203955, a genome-scale metabolic model of Blautia nov ERR1203955, version 2.01. It holds 13 reactions.

1. Chorismate pyruvate lyase (CHRPL), EC 4.1.3.40
   chorismate → 4-hydroxybenzoate + Pyruvate  (cytosol)

2. Hydroxybenzoate octaprenyltransferase (HBZOPT), EC 2.5.1.39
   4-hydroxybenzoate + all-trans-Octaprenyl diphosphate → 3-Octaprenyl-4-hydroxybenzoate + Diphosphate  (cytosol)

3. Octaprenyl-hydroxybenzoate decarboxylase (OPHBDC), EC 4.1.1.-
   3-Octaprenyl-4-hydroxybenzoate + H+ → 2-Octaprenylphenol + CO2  (cytosol)

4. 2-Octaprenylphenol hydroxylase (anaerobic) (OPHHX3)
   2-Octaprenylphenol + 2 ATP + 3 H2O + NAD+ → 2-Octaprenyl-6-hydroxyphenol + 2 ADP + 3 H+ + NADH + 2 phosphate  (cytosol)

5. 2-octaprenyl-6-hydroxyphenol methylase (OHPHM), EC 2.1.1.222, 2.1.1.64
   2-Octaprenyl-6-hydroxyphenol + S-Adenosyl-L-methionine → 2-Octaprenyl-6-methoxyphenol + S-Adenosyl-L-homocysteine + H+  (cytosol)

6. 2-octaprenyl-6-methoxyphenol hydroxylase (anaerobic) (OMPHHX3), EC 1.14.13.-
   2-Octaprenyl-6-methoxyphenol + 2 ATP + 3 H2O + NAD+ → 2-Octaprenyl-6-methoxy-1,4-benzoquinol + 2 ADP + 3 H+ + NADH + 2 phosphate  (cytosol)

7. 2-Octaprenyl-6-methoxy-benzoquinol methylase (OMBZLM), EC 2.1.1.201
   2-Octaprenyl-6-methoxy-1,4-benzoquinol + S-Adenosyl-L-methionine → 2-Octaprenyl-3-methyl-6-methoxy- 1,4-benzoquinol + S-Adenosyl-L-homocysteine + H+  (cytosol)

8. 2-Octaprenyl-3-methyl-6-methoxy-1,4-benzoquinol hydroxylase (anaerobic) (OMMBLHX3), EC 1.14.13.-
   2-Octaprenyl-3-methyl-6-methoxy- 1,4-benzoquinol + 2 ATP + 3 H2O + NAD+ → 2-Octaprenyl-3-methyl-5-hydroxy-6-methoxy-1,4-benzoquinol + 2 ADP + 3 H+ + NADH + 2 phosphate  (cytosol)

9. 3-Dimethylubiquinonol 3-methyltransferase (DMQMT), EC 2.1.1.64
   2-Octaprenyl-3-methyl-5-hydroxy-6-methoxy-1,4-benzoquinol + S-Adenosyl-L-methionine → S-Adenosyl-L-homocysteine + H+ + Ubiquinol-8  (cytosol)

10. S-adenosylmethione:2-demthylmenaquinone methyltransferase (menaquinone 7), reversed (AMMQT7rev), EC 2.1.1.163
   S-Adenosyl-L-homocysteine + H+ + Menaquinone 7 → 2-Demethylmenaquinone 7 + S-Adenosyl-L-methionine  (cytosol)

11. 1,4-dihydroxy-2-naphthoate polyprenyltransferase (DHNAOT7), EC 2.5.1.74
   2-Demethylmenaquinone 7 + CO2 + NADH + Diphosphate → 1,4-Dihydroxy-2-naphthoate + all-trans-Heptaprenyl diphosphate + NAD+  (cytosol)

12. 1,4-dihydroxy-2-naphthoate octaprenyltransferase (DHNAOT4), EC 2.5.1.74
   1,4-Dihydroxy-2-naphthoate + H+ + all-trans-Octaprenyl diphosphate → 2-Demethylmenaquinol 8 + CO2 + Diphosphate  (cytosol)

13. S-adenosylmethione:2-demthylmenaquinole methyltransferase (menaquinone 8) (AMMQLT8), EC 2.1.1.163
   2-Demethylmenaquinol 8 + S-Adenosyl-L-methionine → S-Adenosyl-L-homocysteine + H+ + Menaquinol 8  (cytosol)